A KEGG organism pathway
Organism: Brachyspira hyodysenteriae WA1 (Prokaryotes > Bacteria > Spirochaetota > Brachyspira)
Derived from the reference map by orthology, which does not show that the pathway is active here.

Reactions
* L-Tryptophan => Indole. L-Tryptophan + H2O <=> Indole + Pyruvate + Ammonia (R00673, EC 4.1.99.1). Catalysed by tryptophanase: tnaA (BHWA1_01919).
* 3-Hydroxyanthranilate => Cinnavalininate. 2 3-Hydroxyanthranilate + 4 Oxygen <=> Cinnavalininate + 2 Superoxide + 2 Hydrogen peroxide + 2 H+ (R02670, EC 1.11.1.6). Catalysed by catalase: katA (BHWA1_00919).
* Indole-3-acetaldehyde => Indole-3-acetate. Indole-3-acetaldehyde + NAD+ + H2O <=> Indole-3-acetate + NADH + H+ (R02678, EC 1.2.1.3). Catalysed by aldehyde dehydrogenase (NAD+): ywdH (BHWA1_00568).
* Acetoacetyl-CoA => Acetyl-CoA. 2 Acetyl-CoA <=> CoA + Acetoacetyl-CoA (R00238, EC 2.3.1.9). Catalysed by acetyl-CoA C-acetyltransferase: BHWA1_00110, BHWA1_01674.
* 5-Hydroxyindoleacetaldehyde => 5-Hydroxyindoleacetate. 5-Hydroxyindoleacetaldehyde + NAD+ + H2O <=> 5-Hydroxyindoleacetate + H+ + NADH (R04903, EC 1.2.1.3). Catalysed by aldehyde dehydrogenase (NAD+): ywdH.

Compounds on the reference map, across all species
Acetyl-CoA; L-Tryptophan; Anthranilate; 2-Oxoadipate; L-Kynurenine; Indolepyruvate; Acetoacetyl-CoA; Tryptamine; Indole; Glutaryl-CoA; 3-Hydroxyanthranilate; Indole-3-acetaldehyde; 5-Hydroxy-L-tryptophan; Serotonin; Crotonoyl-CoA; Indole-3-acetate; Indole-3-ethanol; N-Acetylserotonin; 7,8-Dihydroxykynurenate; (S)-3-Hydroxybutanoyl-CoA; 7,8-Dihydro-7,8-dihydroxykynurenate; 4-(2-Aminophenyl)-2,4-dioxobutanoate; Melatonin; 4-Hydroxy-2-quinolinecarboxylic acid; 2-Aminophenol; 2-Aminophenoxazin-3-one; N-Acetylisatin; 2-Aminomuconate; N-Acetylindoxyl; Xanthurenic acid; (Indol-3-yl)acetamide; L-Formylkynurenine; 2,3-Dihydroxyindole; Indole-3-acetaldehyde oxime; 3-Indoleacetonitrile; 3-Hydroxy-L-kynurenine; (Indol-3-yl)glycolaldehyde; gamma-Oxalocrotonate; 2-Formylaminobenzaldehyde; Quinolinate; 2-Aminomuconate semialdehyde; 2-Amino-3-carboxymuconate semialdehyde; 5-Hydroxyindoleacetaldehyde; 5-Hydroxyindoleacetate; 3-Hydroxykynurenamine; 4,8-Dihydroxyquinoline; 5-Hydroxykynurenamine; 4,6-Dihydroxyquinoline; Cinnavalininate; 5-(3'-Carboxy-3'-oxopropenyl)-4,6-dihydroxypicolinate; Formyl-N-acetyl-5-methoxykynurenamine; 6-Hydroxymelatonin; 3-Methylindolepyruvate; 4-(2-Amino-3-hydroxyphenyl)-2,4-dioxobutanoate; 5-Hydroxyindolepyruvate; Formyl-5-hydroxykynurenamine; 5-Hydroxy-N-formylkynurenine; 5-Hydroxykynurenine; 4-(2-Amino-5-hydroxyphenyl)-2,4-dioxobutanoate; Formylanthranilate; 5-(2'-Formylethyl)-4,6-dihydroxypicolinate; 5-(2'-Carboxyethyl)-4,6-dihydroxypicolinate; 5-(3'-Carboxy-3'-oxopropyl)-4,6-dihydroxypicolinate; Indoxyl; 5-Methoxytryptamine; 5-Methoxyindoleacetate; 6-Hydroxykynurenate; 8-Methoxykynurenate; 3-Methoxyanthranilate; 5-Hydroxyindoleacetylglycine; 3-Methyldioxyindole; 2-Formaminobenzoylacetate; Glucobrassicin; N-Methylserotonin; N-Methyltryptamine; Skatole; Picolinic acid; Indolylmethylthiohydroximate; Indolylmethyl-desulfoglucosinolate; S-(Indolylmethylthiohydroximoyl)-L-cysteine; N-Hydroxyl-tryptamine; (R)-(Indol-3-yl)lactate; 2-Oxoindole-3-acetate; Didemethylasterriquinone D

The pathway described above: Tryptophan metabolism - Brachyspira hyodysenteriae WA1
KEGG pathway bhy00380
Class: Metabolism > Amino acid metabolism

Related pathways
* Glycolysis / Gluconeogenesis; Benzoate degradation; Phenylalanine, tyrosine and tryptophan biosynthesis; Nicotinate and nicotinamide metabolism
